1391726.3 (emmamglass/Bacterial_Pathogens_GENRE_Database): One carbon pool by folate
Organism: Helicobacter pylori 26695-1
5 reactions and 4 genes.
The model file names no subsystems; reactions are grouped by the subsystem or pathway that their identifiers have in BiGG, VMH, KEGG or MetaCyc, so a group may be only a fragment of its pathway.
Identifiers like hpy:HP0761 are KEGG genes, often of other species, which seem to stand in for this genome's matching genes.

- ATP + 5-Formyltetrahydrofolate => 5-10-Methenyltetrahydrofolate + ADP + Phosphate in the cytosol. 5-Formyltetrahydrofolate Cyclo-Ligase (EC 6.3.3.2), encoded by hpy:HP0761.
- H+ + 10-Formyltetrahydrofolate <=> H2O + 5-10-Methenyltetrahydrofolate in the cytosol. Methenyltetrahydrofolate Cyclohydrolase (EC 3.5.4.9), encoded by hpy:HP0577.
- NADPH + 5-10-Methenyltetrahydrofolate <=> NADP + 5-10-Methylenetetrahydrofolate in the cytosol. Methylenetetrahydrofolate Dehydrogenase (Nadp+) (EC 1.5.1.5), encoded by hpy:HP0577.
- 10-Formyltetrahydrofolate + L-Methionyl-tRNA <=> N-Formylmethionyl-tRNA + H+ + Tetrahydrofolate in the cytosol. 10-Formyltetrahydrofolate:L-methionyl-tRNA N-formyltransferase (EC 2.1.2.9), encoded by hpy:HP1141 or exm:U719_10860.
- 2 NAD + Tetrahydrofolate <=> Folate + 2 NADH + 2 H+ in the cytosol. 5,6,7,8-Tetrahydrofolate:NAD+ oxidoreductase (EC 1.5.1.3), no gene assigned.